Starch and sucrose metabolism in Propionibacterium freudenreichii subsp. shermanii CIRM-BIA1
Subsystem of AGORA 1.03 Propionibacterium freudenreichii subsp. shermanii CIRM-BIA1, a genome-scale metabolic model of Propionibacterium freudenreichii subsp. shermanii CIRM-BIA1. It holds 13 reactions and 8 genes.

reaction | equation | compartment | EC | gene rule | PMID
BGLA: 1,4-beta-D-Glucan glucohydrolase | cellobiose + Water => 2 D-glucose | cytosol | 3.2.1.21, 3.2.1.74 | g.3231.peg.1322 | -
MADGBG: beta-glucosidase (methyl-alpha-D-glucoside) | Water + alpha-Methyl-D-glucoside <=> D-glucose + methanol | cytosol | - | g.3231.peg.1322 | -
MBDGBG: beta-glucosidase | Water + beta-Methylglucoside <=> D-glucose + methanol | cytosol | - | g.3231.peg.1322 | -
BGLAr: 1,4-beta-D-Glucan glucohydrolase, reversible | cellobiose + Water <=> 2 beta D-glucose | cytosol | - | g.3231.peg.1322 | -
GLCP3: Glycogen phosphorylase | Glycogen + proton + hydrogenphosphate <=> D-Glucose 1-phosphate + glycogen(n-1) | cytosol | - | g.3231.peg.568 | -
TRE6PS: alpha,alpha-trehalose-phosphate synthase (UDP-forming) | D-Glucose 6-phosphate + UDPglucose => proton + alpha,alpha-Trehalose 6-phosphate + UDP | cytosol | 2.4.1.15 | g.3231.peg.464 | -
TRE6PP: trehalose-phosphatase | Water + alpha,alpha-Trehalose 6-phosphate => hydrogenphosphate + Trehalose | cytosol | 3.1.3.12 | g.3231.peg.6 | -
MTI: maltose trehalose isomerase | Trehalose <=> Maltose | cytosol | 5.4.99.16 | g.3231.peg.255 | -
AMALT1: Amylomaltase (maltotriose) | Maltose + maltotriose => D-glucose + Maltotetraose | cytosol | 2.4.1.25 | g.3231.peg.1247 or g.3231.peg.2247 | -
AMALT2: Amylomaltase (maltotetraose) | Maltose + Maltotetraose => D-glucose + maltopentaose | cytosol | 2.4.1.25 | g.3231.peg.1247 or g.3231.peg.2247 | -
AMALT3: Amylomaltase (maltopentaose) | Maltose + maltopentaose => D-glucose + Maltohexaose | cytosol | 2.4.1.25 | g.3231.peg.1247 or g.3231.peg.2247 | -
AMALT4: Amylomaltase (maltohexaose) | Maltose + Maltohexaose => D-glucose + maltoheptaose | cytosol | 2.4.1.25 | g.3231.peg.1247 or g.3231.peg.2247 | -
MALT: Alpha-Glucosidase | Water + Maltose => 2 D-glucose | cytosol | 3.2.1.20 | g.3231.peg.1547 | -